Drug metabolism - cytochrome P450 in Lacticaseibacillus rhamnosus
Subsystem of Lactobacillus rhamnosus strain L156.4 (Tjmoutinho/Lactobacillus), a genome-scale metabolic model of Lacticaseibacillus rhamnosus. It holds 3 reactions and 2 genes.
The model file names no subsystems; reactions are grouped by the subsystem or pathway that their identifiers have in BiGG, VMH, KEGG or MetaCyc, so a group may be only a fragment of its pathway.

1. 4-hydroxy-5-phenyltetrahydro-1,3-oxazin-2-one:NAD+ oxidoreductase, EC 1.1.1.1
   NAD + 4-Hydroxy-5-phenyltetrahydro-1,3-oxazin-2-one <=> NADH + H+ + 5-Phenyl-1,3-oxazinane-2,4-dione  (cytosol)
   Genes: 47715_._248_._peg_._2709 or 47715_._248_._peg_._447

2. alcophosphamide:NAD+ oxidoreductase, EC 1.1.1.1
   NADH + H+ + Aldophosphamide <=> NAD + Alcophosphamide  (cytosol)
   Genes: 47715_._248_._peg_._2709 or 47715_._248_._peg_._447

3. 2-phenyl-1,3-propanediol monocarbamate:NAD+ oxidoreductase, EC 1.1.1.1
   NAD + 2-Phenyl-1,3-propanediol monocarbamate <=> NADH + H+ + 3-Carbamoyl-2-phenylpropionaldehyde  (cytosol)
   Genes: 47715_._248_._peg_._2709 or 47715_._248_._peg_._447